De Novo Triacylglycerol Biosynthesis TG(i-24:0/14:0/15:0) (SMP0111710, PW112753)

Organism: Bos taurus
Category: Metabolic
Propagated by homology from PW043445

Summary:
A triglyceride (TG, triacylglycerol, TAG, or triacylglyceride) is an ester derived from glycerol and three fatty acids. Triglycerides are the main constituents of body fat in humans and other animals, as well as vegetable fat. They are also present in the blood to enable the bidirectional transference of adipose fat and blood glucose from the liver, and are a major component of human skin oils (Wikipedia). De novo biosynthesis of triglycerides is also known as the phosphatidic acid pathway, and it is mainly associated with the liver and adipose tissue. All membrane-localized enzymes are coloured dark green in the image. First, dihydroxyacetone phosphate (or glycerone phosphate) from glycolysis is used by the cytosolic enzyme glycerol-3-phosphate dehydrogenase [NAD(+)] to synthesize sn-glycerol 3-phosphate. Second, the mitochondrial outer membrane enzyme glycerol-3-phosphate acyltransferase esterifies an acyl-group to the sn-1 position of sn-glycerol 3-phosphate to form 1-acyl-sn-glycerol 3-phosphate (lysophosphatidic acid or LPA). The next three steps are localized to the endoplasmic reticulum membrane. The enzyme 1-acyl-sn-glycerol-3-phosphate acyltransferase converts LPA into phosphatidic acid (1,2-diacyl-sn-glycerol 3-phosphate) by esterifying an acyl-group to the sn-2 position of the glycerol backbone. Next, magnesium-dependent phosphatidate phosphatase catalyzes the conversion of phosphatidic acid into diacylglycerol. Last, the enzyme diacylglycerol O-acyltransferase synthesizes triacylglycerol from diacylglycerol and a fatty acyl-CoA.

Proteins:
Glycerol-3-phosphate dehydrogenase [NAD(+)], cytoplasmic (GPD1, Q5EA88); Dihydroxyacetone phosphate acyltransferase (GNPAT, A4IF87); Lipin 1 (LPIN1, E1BPE8); Diacylglycerol O-acyltransferase 1 (DGAT1, Q8MK44); 1-acyl-sn-glycerol-3-phosphate acyltransferase alpha (AGPAT1, Q95JH2)

Metabolites:
Coenzyme A; DG(i-24:0/14:0/0:0); Dihydroxyacetone phosphate; Glycerol 3-phosphate; Hydrogen Ion; Isotetracosanoyl-CoA; LPA(i-24:0/0:0); NAD; NADH; PA(i-24:0/14:0); Pentadecanoyl-CoA; Phosphate; TG(i-24:0/14:0/15:0); Tetradecanoyl-CoA; Water

Reactions and transport:
1. NADH + Dihydroxyacetone phosphate + Hydrogen Ion => NAD + Glycerol 3-phosphate; catalyst: Glycerol-3-phosphate dehydrogenase [NAD(+)], cytoplasmic (GPD1)
2. Isotetracosanoyl-CoA + Glycerol 3-phosphate => Coenzyme A + LPA(i-24:0/0:0); catalyst: Dihydroxyacetone phosphate acyltransferase (GNPAT)
3. Transport: LPA(i-24:0/0:0) [Mitochondrial Outer Membrane] => LPA(i-24:0/0:0) [Endoplasmic Reticulum Membrane]
4. LPA(i-24:0/0:0) + Tetradecanoyl-CoA => Coenzyme A + PA(i-24:0/14:0); catalyst: 1-acyl-sn-glycerol-3-phosphate acyltransferase alpha (AGPAT1)
5. Water + PA(i-24:0/14:0) => Phosphate + DG(i-24:0/14:0/0:0); catalyst: Lipin 1 (LPIN1)
6. Pentadecanoyl-CoA + DG(i-24:0/14:0/0:0) => Coenzyme A + TG(i-24:0/14:0/15:0); catalyst: Diacylglycerol O-acyltransferase 1 (DGAT1)

Linked pathways:
Glycolysis via Dihydroxyacetone phosphate

References:
PMID 8944226